Valine, leucine and isoleucine biosynthesis in Campylobacter rectus
Subsystem of 203.100 (emmamglass/PATHGENN), a genome-scale metabolic model of Campylobacter rectus. It holds 17 reactions and 10 genes.
The model file names no subsystems; reactions are grouped by the subsystem or pathway that their identifiers have in BiGG, VMH, KEGG or MetaCyc, so a group may be only a fragment of its pathway.
Identifiers like crx:CRECT_1086 are KEGG genes, often of other species, which seem to stand in for this genome's matching genes.

reaction | equation | compartment | EC | gene rule | PMID
Isopropylmalate Isomerase | 3-Isopropylmalate ⇌ 2-Isopropylmaleate + H2O | cytosol | 4.2.1.33 | crx:CRECT_1086 or crx:CRECT_0206 | -
Isopropylmalate Isomerase | 2-Isopropylmalate ⇌ H2O + 2-Isopropylmaleate | cytosol | 4.2.1.33 | crx:CRECT_1086 or crx:CRECT_0206 | -
(R)-2-Methylmalate Hydro-Lyase | D-Citramalate ⇌ H2O + Citraconate | cytosol | 4.2.1.35 | crx:CRECT_1086 or crx:CRECT_0206 | -
2-methylmaleate hydratase | Citraconate + H2O ⇌ D-erythro-3-Methylmalate | cytosol | - | crx:CRECT_1086 or crx:CRECT_0206 | -
(2R,3S)-3-methylmalate:NAD+ oxidoreductase | NAD + D-erythro-3-Methylmalate → NADH + CO2 + 2-Oxobutyrate | cytosol | 1.1.1.85 | crx:CRECT_1087 | -
Acetolactate Synthase | Pyruvate + H+ + 2-Oxobutyrate ⇌ CO2 + 2-Aceto-2-hydroxybutanoate | cytosol | 2.2.1.6 | crx:CRECT_1154 or crx:CRECT_1155 | -
(S)-2-Aceto-2-hydroxybutanoate:NADP+ oxidoreductase (isomerizing) | 2-Aceto-2-hydroxybutanoate ⇌ (R)-3-Hydroxy-3-methyl-2-oxopentanoate | cytosol | 1.1.1.86, 5.4.99.3 | crx:CRECT_0905 | -
(R)-2,3-Dihydroxy-3-methylpentanoate:NADP+ oxidoreductase | NADP + 2,3-Dihydroxy-3-methylvalerate ⇌ NADPH + H+ + (R)-3-Hydroxy-3-methyl-2-oxopentanoate | cytosol | 1.1.1.86 | crx:CRECT_0905 | -
(S)-2-acetolactate pyruvate-lyase (carboxylating) | 2 Pyruvate + H+ → CO2 + (2S)-2-hydroxy-2-methyl-3-oxobutanoate | cytosol | 2.2.1.6, 4.1.3.18 | crx:CRECT_1154 or crx:CRECT_1155 | -
(R)-2,3-Dihydroxy-3-methylbutanoate:NADP+ oxidoreductase (isomerizing) | NADPH + H+ + (2S)-2-hydroxy-2-methyl-3-oxobutanoate ⇌ NADP + (2R)-2,3-dihydroxy-3-methylbutanoate | cytosol | 1.1.1.86 | crx:CRECT_0905 | -
(R)-2,3-Dihydroxy-3-methylbutanoate hydro-lyase | (2R)-2,3-dihydroxy-3-methylbutanoate → H2O + 3-Methyl-2-oxobutanoate | cytosol | 4.2.1.9 | crx:CRECT_2403 | -
2-Isopropylmalate Synthase | H2O + Acetyl-CoA + 3-Methyl-2-oxobutanoate → 2-Isopropylmalate + CoA + H+ | cytosol | 2.3.3.13, 4.1.3.12 | crx:CRECT_1662 or crx:CRECT_1014 | -
Valine--Pyruvate Aminotransferase | Pyruvate + L-Valine ⇌ L-Alanine + 3-Methyl-2-oxobutanoate | cytosol | 2.6.1.66 | lhk:LHK_02491 | -
(S)-2-Acetolactate methylmutase | (2S)-2-hydroxy-2-methyl-3-oxobutanoate ⇌ 2-Oxo-3-hydroxyisovalerate | cytosol | 1.1.1.86, 5.4.99.3 | crx:CRECT_0905 | -
(R)-2,3-Dihydroxy-3-methylbutanoate:NADP+ oxidoreductase | NADP + 2,3-Dihydroxy-isovalerate ⇌ NADPH + H+ + 2-Oxo-3-hydroxyisovalerate | cytosol | 1.1.1.86 | crx:CRECT_0905 | -
Dihydroxy-Acid Dehydratase | 2,3-Dihydroxy-3-methylvalerate → H2O + 3MOP | cytosol | 4.2.1.9 | crx:CRECT_2403 | -
(2R,3S)-3-isopropylmalate:NAD+ oxidoreductase | NAD + 3-Isopropylmalate ⇌ 2-isopropyl-3-oxosuccinate + NADH + H+ | cytosol | 1.1.1.85 | crx:CRECT_1087 | -